Bacteroides_52 (cgj-tang/MAMBO_MCMC_run), a genome-scale metabolic model of an organism or community that the file does not name: subsystems with one or two reactions
The model file names no subsystems; reactions are grouped by the subsystem or pathway that their identifiers have in BiGG, VMH, KEGG or MetaCyc, so a group may be only a fragment of its pathway.

Taurine and hypotaurine metabolism
1. ATP:acetate phosphotransferase (rxn00225_c0), EC 2.7.2.1, 2.7.2.15
   ATP + Acetate + H+ ⇌ ADP + Acetylphosphate  (cytosol_0)
   Genes: kb|g.3043.peg.3099
2. Acetyl-CoA:orthophosphate acetyltransferase (rxn00173_c0), EC 2.3.1.8
   Phosphate + Acetyl-CoA + H+ ⇌ CoA + Acetylphosphate  (cytosol_0)
   Genes: kb|g.3043.peg.3260

Benzoate degradation
1. 4-Carboxymuconolactone carboxy-lyase (rxn02483_c0), EC 4.1.1.44
   H+ + 4-Carboxymuconolactone → CO2 + 3-oxoadipate-enol-lactone  (cytosol_0)
   Genes: kb|g.3043.peg.1615

Lysine degradation
1. L-Lysine 2,3-aminomutase (rxn00321_c0), EC 5.4.3.2
   L-Lysine ⇌ L-beta-Lysine  (cytosol_0)
   Genes: kb|g.3043.peg.1461
2. 6-Amino-2-oxohexanoate cyclation (rxn02916_c0)
   2-Oxo-6-aminocaproate → H2O + H+ + delta1-Piperideine-2-carboxylate  (cytosol_0)
   Genes: unknown gene

poly(ribitol phosphate) wall teichoic acid biosynthesis I (B. subtilis)
1. UDP-N-acetyl-D-mannosamine:N-acetyl-beta-D- (rxn03852_c0), EC 2.4.1.187
   UDP-N-acetyl-D-mannosamine + Undecaprenyl diphospho N-acetyl-glucosamine ⇌ UDP + N-Acetyl-beta-D-mannosaminyl-1,4-N-acetyl-D- glucosaminyldiphosphoundecaprenol  (cytosol_0)
   Genes: (kb|g.3043.peg.4003) or (kb|g.3043.peg.3000) or (kb|g.3043.peg.1465)

spermine and spermidine degradation I
1. Spermidine acetyltransferase (rxn09264_c0), EC 2.3.1.57
   Acetyl-CoA + Spermidine → CoA + H+ + N1-Acetylspermidine  (cytosol_0)
   Genes: kb|g.3043.peg.2715

pentose phosphate pathway (oxidative branch) I
1. D-Glucose-6-phosphate:NADP+ 1-oxoreductase (rxn00604_c0), EC 1.1.1.363, 1.1.1.49
   NADP + D-glucose-6-phosphate ⇌ NADPH + H+ + 6-phospho-D-glucono-1-5-lactone  (cytosol_0)
   Genes: kb|g.3043.peg.1808

S-adenosyl-L-methionine cycle I
1. S-(5-deoxy-D-ribos-5-yl)-L-homocysteine homocysteine-lyase (rxn05958_c0), EC 4.4.1.21
   S-Ribosylhomocysteine → Homocysteine + 4-5-dihydroxy-2-3-pentanedione  (cytosol_0)
   Genes: kb|g.3043.peg.1557

superoxide radicals degradation
1. Superoxide:superoxide oxidoreductase (rxn00206_c0), EC 1.15.1.1
   2 O2- → O2 + H2O2  (cytosol_0)
   Genes: kb|g.3043.peg.2195

trehalose biosynthesis I
1. UDPglucose:D-glucose-6-phosphate 1-alpha-D-glucosyltransferase (rxn00605_c0), EC 2.4.1.15
   UDP-glucose + D-glucose-6-phosphate ⇌ UDP + Trehalose 6-phosphate  (cytosol_0)
   Genes: kb|g.3043.peg.2190

Aminobenzoate degradation
1. 4-Nitrophenyl phosphate phosphohydrolase (rxn02166_c0), EC 3.1.3.1, 3.1.3.2, 3.1.3.41
   H2O + 4-Nitrophenyl phosphate → Phosphate + H+ + PNP  (cytosol_0)
   Genes: (kb|g.3043.peg.3518) or (kb|g.3043.peg.2906)
2. Acylamide aminohydrolase (rxn03869_c0), EC 3.5.1.4
   H2O + Benzamide → NH3 + Benzoate  (cytosol_0)
   Genes: kb|g.3043.peg.1259

superpathway of chorismate metabolism
1. GTP 7,8-8,9-dihydrolase (rxn00299_c0), EC 3.5.4.16
   H2O + GTP → Formate + H+ + 7,8-Dihydroneopterin 3'-triphosphate  (cytosol_0)
   Genes: kb|g.3043.peg.3682
2. 1,4-dihydroxy-2-naphthoate octaprenyltransferase (rxn08333_c0), EC 2.5.1.74
   H+ + 1-4-Dihydroxy-2-naphthoate + Farnesylfarnesylgeraniol → CO2 + PPi + 2-Demethylmenaquinol 8  (cytosol_0)
   Genes: unknown gene

D-Alanine metabolism
1. L-Alanine racemase (rxn00283_c0), EC 5.1.1.1
   L-Alanine ⇌ D-Alanine  (cytosol_0)
   Genes: kb|g.3043.peg.169
2. D-AlanineD-Alanine ligase (ADP-forming) (rxn00851_c0), EC 6.3.2.4
   ATP + 2 D-Alanine → ADP + Phosphate + H+ + Ala-Ala  (cytosol_0)
   Genes: kb|g.3043.peg.2279

Inositol phosphate metabolism
1. myo-Inositol 4-phosphate phosphahydrolase (rxn00882_c0), EC 3.1.3.25
   H2O + Inositol 4-phosphate → Phosphate + H+ + L-Inositol  (cytosol_0)
   Genes: kb|g.3043.peg.503
2. myo-Inositol 1-phosphate phosphahydrolase (rxn00881_c0), EC 3.1.3.25
   H2O + Inositol 1-phosphate → Phosphate + H+ + L-Inositol  (cytosol_0)
   Genes: kb|g.3043.peg.503

beta-Alanine metabolism
1. L-Aspartate 1-carboxy-lyase (rxn00346_c0), EC 4.1.1.11, 4.1.1.15
   L-Aspartate + H+ → CO2 + beta-Alanine  (cytosol_0)
   Genes: kb|g.3043.peg.1868
2. Pantoate beta alanine ligase AMP forming (rxn01791_c0), EC 6.3.2.1
   ATP + beta-Alanine + Pantoate → PPi + AMP + PAN  (cytosol_0)
   Genes: kb|g.3043.peg.1007

Glycerolipid metabolism
1. Glycerol:NAD+ oxidoreductase (rxn00763_c0), EC 1.1.1.-, 1.1.1.1, 1.1.1.21
   NAD + Glycerol ⇌ NADH + H+ + D-Glyceraldehyde  (cytosol_0)
   Genes: kb|g.3043.peg.2334

ophiobolin F biosynthesis
1. GGTT (rxn05287_c0), EC 2.5.1.81
   Isopentenyldiphosphate + Geranylgeranyl diphosphate → PPi + pendp  (cytosol_0)
   Genes: (kb|g.3043.peg.2224) or (kb|g.3043.peg.1262)

Phosphonate and phosphinate metabolism
1. (2-Aminoethyl)phosphonate:pyruvate aminotransferase (rxn02900_c0), EC 2.6.1.37
   Pyruvate + Ciliatine ⇌ L-Alanine + Phosphonoacetaldehyde  (cytosol_0)
   Genes: kb|g.3043.peg.3693
2. 2-Phosphonoacetaldehyde phosphonohydrolase (rxn00537_c0), EC 3.11.1.1
   H2O + Phosphonoacetaldehyde → Phosphate + Acetaldehyde  (cytosol_0)
   Genes: kb|g.3043.peg.3567

Glutathione metabolism
1. membrane alanyl aminopeptidase (rxn00650_c0), EC 3.4.11.1, 3.4.11.2, 3.4.11.23
   H2O + Cys-Gly ⇌ Glycine + L-Cysteine  (cytosol_0)
   Genes: ((kb|g.3043.peg.2632) or (kb|g.3043.peg.2154)) or (kb|g.3043.peg.1248) or (kb|g.3043.peg.3617) or (kb|g.3043.peg.1248) or ((kb|g.3043.peg.292) or (kb|g.3043.peg.2713))
2. glutathione:NADP+ oxidoreductase (rxn00086_c0), EC 1.6.4.2, 1.8.1.7
   NADPH + H+ + Oxidized glutathione → NADP + 2 GSH  (cytosol_0)
   Genes: unknown gene

superpathway of (Kdo)2-lipid A biosynthesis
1. D-Arabinose-5-phosphate ketol-isomerase (rxn01117_c0), EC 5.3.1.13
   D-Arabinose5-phosphate ⇌ D-Ribulose5-phosphate  (cytosol_0)
   Genes: kb|g.3043.peg.3951

Carbon fixation in photosynthetic organisms
1. D-Fructose 6-phosphate:D-glyceraldehyde-3-phosphate glycolaldehyde (rxn00785_c0), EC 2.2.1.1
   D-fructose-6-phosphate + Glyceraldehyde3-phosphate ⇌ D-Xylulose5-phosphate + D-Erythrose4-phosphate  (cytosol_0)
   Genes: (kb|g.3043.peg.2103) or (kb|g.3043.peg.942) or (kb|g.3043.peg.994)
2. Sedoheptulose 1,7-bisphosphate D-glyceraldehyde-3-phosphate-lyase (rxn01334_c0), EC 4.1.2.-, 4.1.2.13
   Sedoheptulose 1,7-bisphosphate ⇌ Glycerone-phosphate + D-Erythrose4-phosphate  (cytosol_0)
   Genes: (kb|g.3043.peg.4005) or ((kb|g.3043.peg.3253) or (kb|g.3043.peg.433))

Tryptophan metabolism
1. Indole-3-acetamide amidohydrolase (rxn02222_c0), EC 3.5.1.4
   H2O + Indole-3-acetamide → NH3 + Indoleacetate  (cytosol_0)
   Genes: kb|g.3043.peg.1259

ATP biosynthesis
1. ATP synthase (four protons for one ATP) (rxn10042_c0), EC 3.6.3.14, 7.1.2.2
   ADP [cytosol_0] + Phosphate [cytosol_0] + 4 H+ [extracellular_0] ⇌ H2O [cytosol_0] + ATP [cytosol_0] + 3 H+ [cytosol_0]
   Genes: unknown genes and (kb|g.3043.peg.3690) and unknown gene and (kb|g.3043.peg.3923) and (kb|g.3043.peg.3827) and (kb|g.3043.peg.3819) and unknown gene and (kb|g.3043.peg.3870)

sedoheptulose bisphosphate bypass
1. ATP:Sedoheptulose 7-phosphate 1-phosphotransferase (rxn01343_c0), EC 2.7.1.11
   ATP + Sedoheptulose7-phosphate ⇌ ADP + Sedoheptulose 1,7-bisphosphate  (cytosol_0)
   Genes: (kb|g.3043.peg.592) or (kb|g.3043.peg.2365) or (kb|g.3043.peg.2268) or (kb|g.3043.peg.1492)

superpathway of methylglyoxal degradation
1. D-lactate dehydrogenase (rxn08783_c0), EC 1.1.-.-, 1.1.2.4, 1.1.5.-
   D-Lactate + Ubiquinone-8 → Pyruvate + Ubiquinol-8  (cytosol_0)
   Genes: kb|g.3043.peg.3304

long-chain fatty acid activation
1. fatty-acid--CoA ligase (octadecanoate) (rxn09449_c0), EC 6.2.1.3
   ATP + CoA + H+ + ocdca → PPi + AMP + strcoa  (cytosol_0)
   Genes: (kb|g.3043.peg.75) or (kb|g.3043.peg.1257) or (kb|g.3043.peg.553) or (kb|g.3043.peg.3597) or (kb|g.3043.peg.2925)
2. fatty-acid--CoA ligase (tetradecanoate) (rxn05736_c0), EC 6.2.1.3
   ATP + CoA + H+ + Myristic acid → PPi + AMP + Myristoyl-CoA  (cytosol_0)
   Genes: (kb|g.3043.peg.75) or (kb|g.3043.peg.1257) or (kb|g.3043.peg.553) or (kb|g.3043.peg.3597) or (kb|g.3043.peg.2925)

Butirosin and neomycin biosynthesis
1. FMNH2:NADP+ oxidoreductase (rxn03975_c0), EC 1.5.1.-, 1.5.1.29, 1.5.1.38
   NADPH + FMN + H+ → NADP + FMNH2  (cytosol_0)
   Genes: kb|g.3043.peg.3195

aerobic respiration I (cytochrome c)
1. NADH dehydrogenase (ubiquinone-8 ) (rxn08975_c0), EC 1.6.5.2, 1.6.5.3, 1.6.5.9
   NADH + H+ + Ubiquinone-8 → NAD + Ubiquinol-8  (cytosol_0)
   Genes: kb|g.3043.peg.3787
2. succinate dehydrogenase (irreversible) (rxn09272_c0), EC 1.3.5.1, 1.3.99.1
   Succinate + Ubiquinone-8 ⇌ Fumarate + Ubiquinol-8  (cytosol_0)
   Genes: ((kb|g.3043.peg.1787) and (kb|g.3043.peg.1405)) or (kb|g.3043.peg.1405)

superpathway of purine nucleotides de novo biosynthesis II
1. glycinamide ribonucleotide transformylase (rxn04783_c0), EC 2.1.2.-
   ATP + Formate + GAR → ADP + Phosphate + H+ + N-Formyl-GAR  (cytosol_0)
   Genes: kb|g.3043.peg.1600

Nitrogen metabolism
1. Carbonic acid hydro-lyase (rxn00102_c0), EC 4.2.1.1
   H+ + H2CO3 ⇌ H2O + CO2  (cytosol_0)
   Genes: kb|g.3043.peg.322
2. carbamate hydro-lyase (rxn05064_c0), EC 3.5.1.110, 4.2.1.104
   2 H+ + Carbamate ⇌ CO2 + NH3  (cytosol_0)
   Genes: unknown gene

superpathway of histidine, purine, and pyrimidine biosynthesis
1. dihydoorotic acid dehydrogenase (quinone8) (rxn08335_c0), EC 1.3.3.1, 1.3.5.2
   S-Dihydroorotate + Ubiquinone-8 → Orotate + Ubiquinol-8  (cytosol_0)
   Genes: (kb|g.3043.peg.880) and (kb|g.3043.peg.750)

enterobacterial common antigen biosynthesis
1. UDP-N-acetylglucosamine:undecaprenylphosphate N-acetylglucosamine -1-phosphate transferase (rxn08040_c0), EC 2.7.8.33
   UDP-N-acetylglucosamine + Undecaprenylphosphate ⇌ UMP + Undecaprenyl diphospho N-acetyl-glucosamine  (cytosol_0)
   Genes: kb|g.3043.peg.3397

choline-O-sulfate degradation
1. Choline sulfate sulfohydrolase (rxn00756_c0), EC 3.1.6.6
   H2O + Choline sulfate → Sulfate + H+ + Choline  (cytosol_0)
   Genes: (kb|g.3043.peg.816) or (kb|g.3043.peg.1022)

rubber biosynthesis
1. Farnesyl diphosphate:Isopentenyl diphosphate farnesyl transferase (rxn03843_c0), EC 2.5.1.-
   Isopentenyldiphosphate + Farnesyldiphosphate → PPi + trans,trans,cis-Geranylgeranyl diphosphate  (cytosol_0)
   Genes: kb|g.3043.peg.1525

Carbon fixation pathways in prokaryotes
1. Succinate:(acceptor) oxidoreductase (rxn00288_c0), EC 1.3.99.1
   Fumarate + FADH2 → FAD + Succinate  (cytosol_0)
   Genes: (kb|g.3043.peg.1787) and unknown gene and (kb|g.3043.peg.1405)

Styrene degradation
1. AMID5 (rxn03839_c0), EC 3.5.1.4
   H2O + Acrylamide → NH3 + Acrylate  (cytosol_0)
   Genes: kb|g.3043.peg.1259

aminopropanol phosphate biosynthesis II
1. L-2-amino-3-oxobutanoate decarboxylation (spontaneous) (rxn02666_c0)
   CO2 + Aminoacetone ⇌ H+ + L-2-Amino-acetoacetate  (cytosol_0)
   Genes: unknown gene

Tropane, piperidine and pyridine alkaloid biosynthesis
1. 2-Aminoadipate 6-semialdehyde (rxn01664_c0), EC 1.4.1.18
   2-Aminoadipate 6-semialdehyde → H2O + H+ + delta1-Piperideine-6-L-carboxylate  (cytosol_0)
   Genes: unknown gene

superpathway of phospholipid biosynthesis I (bacteria)
1. stearoyl-glycerol-3-phosphate O-acyltransferase (rxn10204_c0), EC 2.3.1.15
   Glycerol-3-phosphate + strcoa → CoA + 1-octadecanoyl-sn-glycerol 3-phosphate  (cytosol_0)
   Genes: unknown gene

L-isoleucine degradation I
1. (S)-3-methyl-2-oxopentanoate:NAD+ 2-oxidoreductase (rxn02269_c0), EC 1.2.1.-, 1.2.1.25
   NAD + CoA + 3MOP → NADH + CO2 + 2-Methylbutyryl-CoA  (cytosol_0)
   Genes: unknown gene

Sulfur metabolism
1. hydrogen-sulfide:NADP+ oxidoreductase (rxn00623_c0), EC 1.8.1.2, 1.8.2.2
   3 NADPH + 4 H+ + Sulfite → 3 H2O + 3 NADP + H2S  (cytosol_0)
   Genes: unknown gene

Lipid A-core biosynthesis (E. coli K-12)
1. heptosyltransferase I (LPS core synthesis) (rxn08710_c0), EC 2.4.-.-
   kdo2-lipid a + ADP-L-glycero-D-manno-heptose → ADP + heptosyl-kdo2-lipidA  (cytosol_0)
   Genes: unknown gene
2. heptosyltransferase II (LPS core synthesis) (rxn08711_c0), EC 2.-.-.-
   ADP-L-glycero-D-manno-heptose + heptosyl-kdo2-lipidA → ADP + heptosyl-heptosyl-kdo2-lipidA  (cytosol_0)
   Genes: unknown gene

L-leucine degradation I
1. 4-Methyl-2-oxopentanoate:NAD+ oxidoreductase (rxn01207_c0), EC 1.2.1.25
   NAD + CoA + 4MOP → NADH + CO2 + Isovaleryl-CoA  (cytosol_0)
   Genes: unknown gene